Ubiquinone and other terpenoid-quinone biosynthesis in Methanothermobacter thermautotrophicus (strain ATCC 29096 / DSM 1053 / JCM 10044 / NBRC 100330 / Delta H)
Subsystem of Path2Models BMID000000141581, a genome-scale metabolic model of Methanothermobacter thermautotrophicus (strain ATCC 29096 / DSM 1053 / JCM 10044 / NBRC 100330 / Delta H). It holds 7 reactions and 5 genes.
The model assigns no subsystems; reactions are grouped by the KEGG pathway of their KEGG reaction, so a group may be only a fragment of its pathway. Arrows are two-way because the pipeline did not curate directions.

reaction | equation | compartment | EC | gene rule | PMID
2-polyprenylphenol,NADPH:oxygen oxidoreductase (6-hydroxylating) | H2O + NADP(+) + 2-Polyprenyl-6-hydroxyphenol <-> H(+) + dioxygen + 2-Polyprenylphenol + NADPH | intracellular | - | MTH_RS07880 [MTH1645] | -
4-hydroxy-3-polyprenylbenzoate carboxy-lyase | H(+) + 4-Hydroxy-3-polyprenylbenzoate <-> CO(2) + 2-Polyprenylphenol | intracellular | 4.1.1.- | MTH_RS00660 [MTH147] | -
3-octaprenyl-4-hydroxybenzoate carboxy-lyase | H(+) + 4-hydroxy-3-octaprenylbenzoate <-> CO(2) + 2-octaprenylphenol | intracellular | 4.1.1.- | MTH_RS00660 [MTH147] | -
R04987 | 3-(all-trans-octaprenyl)benzene-1,2-diol + H2O + NADP(+) <-> H(+) + 2-octaprenylphenol + dioxygen + NADPH | intracellular | 1.14.13.- | MTH_RS07880 [MTH1645] | -
L-tyrosine:2-oxoglutarate aminotransferase | 2-oxoglutarate + L-tyrosine zwitterion <-> 3-(4-hydroxyphenyl)pyruvate + L-glutamate | intracellular | 2.6.1.1, 2.6.1.5, 2.6.1.57, 2.6.1.9 | gntC [MTH1894] or hisC [MTH1587] | -
Polyisopentenylpyrolinate:4-hydroxybenzoate nonaprenyltransferase | H(+) + diphosphate(3-) + 4-Hydroxy-3-polyprenylbenzoate <-> 4-hydroxybenzoate + all-trans-Polyprenyl diphosphate | intracellular | 2.5.1.-, 2.5.1.39 | MTH_RS05215 [MTH1098] | -
all-trans-octaprenyl-diphosphate:4-hydroxybenzoate 3-octaprenyltransferase | 4-hydroxybenzoate + all-trans-Octaprenyl diphosphate <-> diphosphate(3-) + 4-hydroxy-3-octaprenylbenzoate | intracellular | 2.5.1.-, 2.5.1.39 | MTH_RS05215 [MTH1098] | -

Genes: MTH_RS07880, MTH_RS00660, MTH_RS05215, gntC, hisC